Path2Models BMID000000142283: D-Glutamine and D-glutamate metabolism
Organism: Microcoleus sp. PCC 7113
7 reactions and 10 genes.
The model assigns no subsystems; reactions are grouped by the KEGG pathway of their KEGG reaction, so a group may be only a fragment of its pathway. Arrows are two-way because the pipeline did not curate directions.

- H2O + L-glutamine zwitterion ⇌ NH4(+) + L-glutamate in the intracellular. L-Glutamine amidohydrolase (EC 1.4.1.13, 1.4.7.1, 3.5.1.2, 3.5.1.38, 4.3.3.6, 6.3.5.4, 6.3.5.5), encoded by Mic7113_3971 or Mic7113_6380 or Mic7113_1135 or Mic7113_3903.
- H2O + NADP(+) + L-glutamate ⇌ H(+) + NH4(+) + 2-oxoglutarate + NADPH in the intracellular. L-Glutamate:NADP+ oxidoreductase (deaminating) (EC 1.4.1.13, 1.4.1.2, 1.4.1.3, 1.4.1.4), encoded by Mic7113_1989 or Mic7113_0013 or Mic7113_1423.
- H2O + NAD(+) + L-glutamate ⇌ H(+) + NADH(2-) + NH4(+) + 2-oxoglutarate in the intracellular. L-glutamate:NAD+ oxidoreductase (deaminating) (EC 1.4.1.2, 1.4.1.3, 1.4.1.4), encoded by Mic7113_1989 or Mic7113_0013 or Mic7113_1423.
- NH4(+) + D-glutamate ⇌ D-glutamine + H2O in the intracellular. D-Glutamine amidohydrolase (EC 3.5.1.2, 3.5.1.35, 3.5.1.38), encoded by Mic7113_3971 or Mic7113_6380.
- L-glutamate ⇌ D-glutamate in the intracellular. glutamate racemase (EC 5.1.1.3), encoded by Mic7113_1626.
- H(+) + ADP + phosphate + UDP-N-acetylmuramoyl-L-alanyl-D-glutamate(4-) ⇌ UDP-N-acetylmuramoyl-L-alaninate(3-) + ATP + D-glutamate in the intracellular. UDP-N-acetylmuramoyl-L-alanine:D-glutamate ligase(ADP-forming) (EC 6.3.2.9), encoded by Mic7113_3935.
- H(+) + UDP-N-acetylmuramoyl-L-alaninate(3-) + ADP + phosphate ⇌ ATP + L-alanine zwitterion + UDP-N-acetyl-alpha-D-muramate in the intracellular. UDP-N-acetylmuramate:L-alanine ligase (ADP-forming) (EC 6.3.2.8), encoded by Mic7113_2088.

Genes: Mic7113_1989, Mic7113_0013, Mic7113_1423, Mic7113_3971, Mic7113_6380, Mic7113_1135, Mic7113_3903, Mic7113_2088, Mic7113_3935, Mic7113_1626